One subsystem of K.pneumoniae_KPPR1 (kelwyres/Bactabolize), a genome-scale metabolic model of Klebsiella pneumoniae: 272 reactions and 208 genes (part 2 of 2).
The model file names no subsystems; reactions are grouped by the subsystem or pathway that their identifiers have in BiGG, VMH, KEGG or MetaCyc, so a group may be only a fragment of its pathway.

- H+ [periplasm] + L-Isoleucine [periplasm] ⇌ H+ [cytosol] + L-Isoleucine [cytosol]. L-isoleucine reversible transport via proton symport (periplasm), encoded by brnQ.
- H+ [periplasm] + Inosine [periplasm] → H+ [cytosol] + Inosine [cytosol]. Inosine transport in via proton symport (periplasm), encoded by nupG.
- ATP C10H12N5O13P3 [cytosol] + H2O [cytosol] + Isethionic acid [periplasm] → ADP C10H12N5O10P2 [cytosol] + H+ [cytosol] + Isethionic acid [cytosol] + Phosphate [cytosol]. Isethionate transport via ABC system (periplasm), encoded by (ssuA and ssuC and ssuB) or (tauA and tauB and tauC).
- ATP C10H12N5O13P3 [cytosol] + H2O [cytosol] + KDO(2)-lipid IV(A) [cytosol] → ADP C10H12N5O10P2 [cytosol] + H+ [cytosol] + KDO(2)-lipid IV(A) [periplasm] + Phosphate [cytosol]. KDO(2)-lipid IV A transport via ABC system (periplasm), encoded by msbA.
- H+ [periplasm] + L-Lactate [periplasm] ⇌ H+ [cytosol] + L-Lactate [cytosol]. L-lactate reversible transport via proton symport (periplasm), encoded by lldP.
- ATP C10H12N5O13P3 [cytosol] + H2O [cytosol] + L-Leucine [periplasm] → ADP C10H12N5O10P2 [cytosol] + H+ [cytosol] + L-Leucine [cytosol] + Phosphate [cytosol]. L-leucine transport via ABC system (periplasm), encoded by (livH and livF and livJ and livG and livM) or (livH and livF and livK and livG and livM).
- H+ [periplasm] + L-Leucine [periplasm] ⇌ H+ [cytosol] + L-Leucine [cytosol]. L-leucine reversible transport via proton symport (periplasm), encoded by brnQ.
- H+ [periplasm] + L-Lyxose [periplasm] → H+ [cytosol] + L-Lyxose [cytosol]. L-Lyxose transport via proton symport (periplasm), encoded by rhaT.
- 2 H+ [periplasm] + D-Malate [periplasm] → 2 H+ [cytosol] + D-Malate [cytosol]. D-Malate transport via proton symport (2 H) (periplasm), encoded by dctA.
- ATP C10H12N5O13P3 [cytosol] + H2O [cytosol] + Maltohexaose [periplasm] → ADP C10H12N5O10P2 [cytosol] + H+ [cytosol] + Maltohexaose [cytosol] + Phosphate [cytosol]. Maltohexaose transport via ABC system (periplasm), encoded by malE and malK and malG and malF.
- ATP C10H12N5O13P3 [cytosol] + H2O [cytosol] + Maltopentaose [periplasm] → ADP C10H12N5O10P2 [cytosol] + H+ [cytosol] + Maltopentaose [cytosol] + Phosphate [cytosol]. Maltopentaose transport via ABC system (periplasm), encoded by malE and malK and malG and malF.
- ATP C10H12N5O13P3 [cytosol] + H2O [cytosol] + Maltotriose C18H32O16 [periplasm] → ADP C10H12N5O10P2 [cytosol] + H+ [cytosol] + Maltotriose C18H32O16 [cytosol] + Phosphate [cytosol]. Maltotriose transport via ABC system (periplasm) (EC 3.6.3), encoded by malE and malK and malG and malF.
- ATP C10H12N5O13P3 [cytosol] + H2O [cytosol] + Maltotetraose [periplasm] → ADP C10H12N5O10P2 [cytosol] + H+ [cytosol] + Maltotetraose [cytosol] + Phosphate [cytosol]. Maltotetraose transport via ABC system (periplasm) (EC 3.6.3), encoded by malE and malK and malG and malF.
- ATP C10H12N5O13P3 [cytosol] + H2O [cytosol] + Maltose C12H22O11 [periplasm] → ADP C10H12N5O10P2 [cytosol] + H+ [cytosol] + Maltose C12H22O11 [cytosol] + Phosphate [cytosol]. Maltose transport via ABC system (periplasm) (EC 3.6.3.19), encoded by malE and malK and malG and malF.
- Maltose C12H22O11 [periplasm] + Phosphoenolpyruvate [cytosol] → Maltose 6'-phosphate [cytosol] + Pyruvate [cytosol]. Maltose transport via PEP:Pyr PTS (periplasm), encoded by crr and malX and ptsI and ptsH.
- 2 H+ [periplasm] + L-Malate [periplasm] → 2 H+ [cytosol] + L-Malate [cytosol]. Malate transport via proton symport (2 H) (periplasm), encoded by dctA.
- 3 H+ [periplasm] + L-Malate [periplasm] → 3 H+ [cytosol] + L-Malate [cytosol]. Malate transport via proton symport (3 H) (periplasm), encoded by dcuA or dcuB.
- D-Mannose 6-phosphate [periplasm] + 2 Phosphate [cytosol] → D-Mannose 6-phosphate [cytosol] + 2 Phosphate [periplasm]. Mannose-6-phosphate transport via phosphate antiport (periplasm), encoded by uhpT.
- D-Mannose [periplasm] + Phosphoenolpyruvate [cytosol] → D-Mannose 6-phosphate [cytosol] + Pyruvate [cytosol]. D-mannose transport via PEP:Pyr PTS (periplasm), encoded by manZ and ptsI and manY and manX and ptsH.
- ATP C10H12N5O13P3 [cytosol] + H2O [cytosol] + D-Methionine [periplasm] → ADP C10H12N5O10P2 [cytosol] + H+ [cytosol] + D-Methionine [cytosol] + Phosphate [cytosol]. D-methionine transport via ABC system (periplasm), encoded by metQ and metN and metI.
- ATP C10H12N5O13P3 [cytosol] + H2O [cytosol] + L-Methionine [periplasm] → ADP C10H12N5O10P2 [cytosol] + H+ [cytosol] + L-Methionine [cytosol] + Phosphate [cytosol]. L-methionine transport via ABC system (periplasm), encoded by metQ and metN and metI.
- H+ [periplasm] + S-Methyl-L-methionine [periplasm] → H+ [cytosol] + S-Methyl-L-methionine [cytosol]. S-methylmethionine permease (periplasm), encoded by mmuP.
- D-Mannitol [periplasm] + Phosphoenolpyruvate [cytosol] → D-Mannitol 1-phosphate [cytosol] + Pyruvate [cytosol]. Mannitol transport via PEP:Pyr PTS (periplasm), encoded by ptsI and mtlA and ptsH.
- H+ [periplasm] + Manganese [periplasm] → H+ [cytosol] + Manganese [cytosol]. Manganese (Mn+2) transport in via proton symport (periplasm), encoded by mntH.
- ATP C10H12N5O13P3 [cytosol] + H2O [cytosol] + Methanesulfonate [periplasm] → ADP C10H12N5O10P2 [cytosol] + H+ [cytosol] + Methanesulfonate [cytosol] + Phosphate [cytosol]. Methanesulfonate transport via ABC system (periplasm), encoded by ssuA and ssuC and ssuB.
- Nicotinate [periplasm] → Nicotinate [cytosol]. Nicotinic acid uptake (periplasm), no gene assigned.
- NMN C11H14N2O8P [periplasm] → NMN C11H14N2O8P [cytosol]. NMN permease (periplasm), encoded by pnuC.
- H2O [cytosol] + NMN C11H14N2O8P [periplasm] → H+ [cytosol] + Nicotinamide [cytosol] + Alpha-D-Ribose 5-phosphate [cytosol]. NMN transport via NMN glycohydrolase (periplasm) (EC 3.2.2.14), no gene assigned.
- 2 H+ [periplasm] + Orotate C5H3N2O4 [periplasm] → 2 H+ [cytosol] + Orotate C5H3N2O4 [cytosol]. Orotate transport via proton symport (2 H) (periplasm), encoded by dctA.
- ATP C10H12N5O13P3 [cytosol] + H2O [cytosol] + 1,2-didodecanoyl-sn-glycerol 3-phosphate [cytosol] → ADP C10H12N5O10P2 [cytosol] + H+ [cytosol] + 1,2-didodecanoyl-sn-glycerol 3-phosphate [periplasm] + Phosphate [cytosol]. Phosphatidate transport via ABC system (n-C12:0, periplasm), encoded by msbA.
- ATP C10H12N5O13P3 [cytosol] + H2O [cytosol] + 1,2-ditetradecanoyl-sn-glycerol 3-phosphate [cytosol] → ADP C10H12N5O10P2 [cytosol] + H+ [cytosol] + 1,2-ditetradecanoyl-sn-glycerol 3-phosphate [periplasm] + Phosphate [cytosol]. Phosphatidate transport via ABC system (n-C14:0, periplasm), encoded by msbA.
- ATP C10H12N5O13P3 [cytosol] + H2O [cytosol] + 1,2-ditetradec-7-enoyl-sn-glycerol 3-phosphate [cytosol] → ADP C10H12N5O10P2 [cytosol] + H+ [cytosol] + 1,2-ditetradec-7-enoyl-sn-glycerol 3-phosphate [periplasm] + Phosphate [cytosol]. Phosphatidate transport via ABC system (n-C14:1, periplasm), encoded by msbA.
- ATP C10H12N5O13P3 [cytosol] + H2O [cytosol] + 1,2-dihexadecanoyl-sn-glycerol 3-phosphate [cytosol] → ADP C10H12N5O10P2 [cytosol] + H+ [cytosol] + 1,2-dihexadecanoyl-sn-glycerol 3-phosphate [periplasm] + Phosphate [cytosol]. Phosphatidate transport via ABC system (n-C16:0, periplasm), encoded by msbA.
- ATP C10H12N5O13P3 [cytosol] + H2O [cytosol] + 1,2-dihexadec-9-enoyl-sn-glycerol 3-phosphate [cytosol] → ADP C10H12N5O10P2 [cytosol] + H+ [cytosol] + 1,2-dihexadec-9-enoyl-sn-glycerol 3-phosphate [periplasm] + Phosphate [cytosol]. Phosphatidate transport via ABC system (n-C16:1, periplasm), encoded by msbA.
- ATP C10H12N5O13P3 [cytosol] + H2O [cytosol] + 1,2-dioctadecanoyl-sn-glycerol 3-phosphate [cytosol] → ADP C10H12N5O10P2 [cytosol] + H+ [cytosol] + 1,2-dioctadecanoyl-sn-glycerol 3-phosphate [periplasm] + Phosphate [cytosol]. Phosphatidate transport via ABC system (n-C18:0, periplasm), encoded by msbA.
- ATP C10H12N5O13P3 [cytosol] + H2O [cytosol] + 1,2-dioctadec-11-enoyl-sn-glycerol 3-phosphate [cytosol] → ADP C10H12N5O10P2 [cytosol] + H+ [cytosol] + 1,2-dioctadec-11-enoyl-sn-glycerol 3-phosphate [periplasm] + Phosphate [cytosol]. Phosphatidate transport via ABC system (n-C18:1, periplasm), encoded by msbA.
- H+ [periplasm] + Phenylacetaldehyde [periplasm] ⇌ H+ [cytosol] + Phenylacetaldehyde [cytosol]. Phenylacetaldehyde reversible transport via proton symport (periplasm), no gene assigned.
- ATP C10H12N5O13P3 [cytosol] + H2O [cytosol] + Phosphatidylethanolamine (didodecanoyl, n-C12:0) [cytosol] → ADP C10H12N5O10P2 [cytosol] + H+ [cytosol] + Phosphatidylethanolamine (didodecanoyl, n-C12:0) [periplasm] + Phosphate [cytosol]. Phosphatidylethanolamine transport via ABC system (n-C12:0, periplasm), encoded by msbA.
- ATP C10H12N5O13P3 [cytosol] + H2O [cytosol] + Phosphatidylethanolamine (ditetradecanoyl, n-C14:0) [cytosol] → ADP C10H12N5O10P2 [cytosol] + H+ [cytosol] + Phosphatidylethanolamine (ditetradecanoyl, n-C14:0) [periplasm] + Phosphate [cytosol]. Phosphatidylethanolamine transport via ABC system (n-C14:0, periplasm), encoded by msbA.
- ATP C10H12N5O13P3 [cytosol] + H2O [cytosol] + Phosphatidylethanolamine (ditetradec-7-enoyl, n-C14:1) [cytosol] → ADP C10H12N5O10P2 [cytosol] + H+ [cytosol] + Phosphatidylethanolamine (ditetradec-7-enoyl, n-C14:1) [periplasm] + Phosphate [cytosol]. Phosphatidylethanolamine transport via ABC system (n-C14:1, periplasm), encoded by msbA.
- ATP C10H12N5O13P3 [cytosol] + H2O [cytosol] + Phosphatidylethanolamine (dihexadecanoyl, n-C16:0) [cytosol] → ADP C10H12N5O10P2 [cytosol] + H+ [cytosol] + Phosphatidylethanolamine (dihexadecanoyl, n-C16:0) [periplasm] + Phosphate [cytosol]. Phosphatidylethanolamine transport via ABC system (n-C16:0, periplasm), encoded by msbA.
- ATP C10H12N5O13P3 [cytosol] + H2O [cytosol] + Phosphatidylethanolamine (dihexadec-9enoyl, n-C16:1) [cytosol] → ADP C10H12N5O10P2 [cytosol] + H+ [cytosol] + Phosphatidylethanolamine (dihexadec-9enoyl, n-C16:1) [periplasm] + Phosphate [cytosol]. Phosphatidylethanolamine transport via ABC system (n-C16:1, periplasm), encoded by msbA.
- ATP C10H12N5O13P3 [cytosol] + H2O [cytosol] + Phosphatidylethanolamine (dioctadecanoyl, n-C18:0) [cytosol] → ADP C10H12N5O10P2 [cytosol] + H+ [cytosol] + Phosphatidylethanolamine (dioctadecanoyl, n-C18:0) [periplasm] + Phosphate [cytosol]. Phosphatidylethanolamine transport via ABC system (n-C18:0, periplasm), encoded by msbA.
- ATP C10H12N5O13P3 [cytosol] + H2O [cytosol] + Phosphatidylethanolamine (dioctadec-11-enoyl, n-C18:1) [cytosol] → ADP C10H12N5O10P2 [cytosol] + H+ [cytosol] + Phosphatidylethanolamine (dioctadec-11-enoyl, n-C18:1) [periplasm] + Phosphate [cytosol]. Phosphatidylethanolamine transport via ABC system (n-C18:1, periplasm), encoded by msbA.
- ATP C10H12N5O13P3 [cytosol] + H2O [cytosol] + Phosphatidylglycerol (didodecanoyl, n-C12:0) [cytosol] → ADP C10H12N5O10P2 [cytosol] + H+ [cytosol] + Phosphatidylglycerol (didodecanoyl, n-C12:0) [periplasm] + Phosphate [cytosol]. Phosphatidylglycerol transport via ABC system (n-C12:0, periplasm), encoded by msbA.
- ATP C10H12N5O13P3 [cytosol] + H2O [cytosol] + Phosphatidylglycerol (ditetradecanoyl, n-C14:0) [cytosol] → ADP C10H12N5O10P2 [cytosol] + H+ [cytosol] + Phosphatidylglycerol (ditetradecanoyl, n-C14:0) [periplasm] + Phosphate [cytosol]. Phosphatidylglycerol transport via ABC system (n-C14:0, periplasm), encoded by msbA.
- ATP C10H12N5O13P3 [cytosol] + H2O [cytosol] + Phosphatidylglycerol (ditetradec-7-enoyl, n-C14:1) [cytosol] → ADP C10H12N5O10P2 [cytosol] + H+ [cytosol] + Phosphatidylglycerol (ditetradec-7-enoyl, n-C14:1) [periplasm] + Phosphate [cytosol]. Phosphatidylglycerol transport via ABC system (n-C14:1, periplasm), encoded by msbA.
- ATP C10H12N5O13P3 [cytosol] + H2O [cytosol] + Phosphatidylglycerol (dihexadecanoyl, n-C16:0) [cytosol] → ADP C10H12N5O10P2 [cytosol] + H+ [cytosol] + Phosphatidylglycerol (dihexadecanoyl, n-C16:0) [periplasm] + Phosphate [cytosol]. Phosphatidylglycerol transport via ABC system (n-C16:0, periplasm), encoded by msbA.
- ATP C10H12N5O13P3 [cytosol] + H2O [cytosol] + Phosphatidylglycerol (dihexadec-9-enoyl, n-C16:1) [cytosol] → ADP C10H12N5O10P2 [cytosol] + H+ [cytosol] + Phosphatidylglycerol (dihexadec-9-enoyl, n-C16:1) [periplasm] + Phosphate [cytosol]. Phosphatidylglycerol transport via ABC system (n-C16:1, periplasm), encoded by msbA.
- ATP C10H12N5O13P3 [cytosol] + H2O [cytosol] + Phosphatidylglycerol (dioctadecanoyl, n-C18:0) [cytosol] → ADP C10H12N5O10P2 [cytosol] + H+ [cytosol] + Phosphatidylglycerol (dioctadecanoyl, n-C18:0) [periplasm] + Phosphate [cytosol]. Phosphatidylglycerol transport via ABC system (n-C18:0, periplasm), encoded by msbA.
- ATP C10H12N5O13P3 [cytosol] + H2O [cytosol] + Phosphatidylglycerol (dioctadec-11-enoyl, n-C18:1) [cytosol] → ADP C10H12N5O10P2 [cytosol] + H+ [cytosol] + Phosphatidylglycerol (dioctadec-11-enoyl, n-C18:1) [periplasm] + Phosphate [cytosol]. Phosphatidylglycerol transport via ABC system (n-C18:1, periplasm), encoded by msbA.
- ATP C10H12N5O13P3 [cytosol] + H2O [cytosol] + Phosphatidylglycerophosphate (didodecanoyl, n-C12:0) [cytosol] → ADP C10H12N5O10P2 [cytosol] + H+ [cytosol] + Phosphatidylglycerophosphate (didodecanoyl, n-C12:0) [periplasm] + Phosphate [cytosol]. Phosphatidylglycerophosphate transport via ABC system (n-C12:0, periplasm), encoded by msbA.
- ATP C10H12N5O13P3 [cytosol] + H2O [cytosol] + Phosphatidylglycerophosphate (ditetradecanoyl, n-C14:0) [cytosol] → ADP C10H12N5O10P2 [cytosol] + H+ [cytosol] + Phosphatidylglycerophosphate (ditetradecanoyl, n-C14:0) [periplasm] + Phosphate [cytosol]. Phosphatidylglycerophosphate transport via ABC system (n-C14:0, periplasm), encoded by msbA.
- ATP C10H12N5O13P3 [cytosol] + H2O [cytosol] + Phosphatidylglycerophosphate (ditetradec-7-enoyl, n-C14:1) [cytosol] → ADP C10H12N5O10P2 [cytosol] + H+ [cytosol] + Phosphatidylglycerophosphate (ditetradec-7-enoyl, n-C14:1) [periplasm] + Phosphate [cytosol]. Phosphatidylglycerophosphate transport via ABC system (n-C14:1, periplasm), encoded by msbA.
- ATP C10H12N5O13P3 [cytosol] + H2O [cytosol] + Phosphatidylglycerophosphate (dihexadecanoyl, n-C16:0) [cytosol] → ADP C10H12N5O10P2 [cytosol] + H+ [cytosol] + Phosphatidylglycerophosphate (dihexadecanoyl, n-C16:0) [periplasm] + Phosphate [cytosol]. Phosphatidylglycerophosphate transport via ABC system (n-C16:0, periplasm), encoded by msbA.
- ATP C10H12N5O13P3 [cytosol] + H2O [cytosol] + Phosphatidylglycerophosphate (dihexadec-9-enoyl, n-C16:1) [cytosol] → ADP C10H12N5O10P2 [cytosol] + H+ [cytosol] + Phosphatidylglycerophosphate (dihexadec-9-enoyl, n-C16:1) [periplasm] + Phosphate [cytosol]. Phosphatidylglycerophosphate transport via ABC system (n-C16:1, periplasm), encoded by msbA.
- ATP C10H12N5O13P3 [cytosol] + H2O [cytosol] + Phosphatidylglycerophosphate (dioctadecanoyl, n-C18:0) [cytosol] → ADP C10H12N5O10P2 [cytosol] + H+ [cytosol] + Phosphatidylglycerophosphate (dioctadecanoyl, n-C18:0) [periplasm] + Phosphate [cytosol]. Phosphatidylglycerophosphate transport via ABC system (n-C18:0, periplasm), encoded by msbA.
- ATP C10H12N5O13P3 [cytosol] + H2O [cytosol] + Phosphatidylglycerophosphate (dioctadec-11-enoyl, n-C18:1) [cytosol] → ADP C10H12N5O10P2 [cytosol] + H+ [cytosol] + Phosphatidylglycerophosphate (dioctadec-11-enoyl, n-C18:1) [periplasm] + Phosphate [cytosol]. Phosphatidylglycerophosphate transport via ABC system (n-C18:1, periplasm), encoded by msbA.
- ATP C10H12N5O13P3 [cytosol] + H2O [cytosol] + Protoheme C34H30FeN4O4 [cytosol] → ADP C10H12N5O10P2 [cytosol] + H+ [cytosol] + Protoheme C34H30FeN4O4 [periplasm] + Phosphate [cytosol]. Protoheme transport via ABC system (periplasm) (EC 3.6.3.41), encoded by ccmB and ccmA and ccmC.
- H+ [periplasm] + L-Phenylalanine [periplasm] ⇌ H+ [cytosol] + L-Phenylalanine [cytosol]. L-phenylalanine reversible transport via proton symport (periplasm), encoded by VK055_2002 or aroP.
- Sodium [periplasm] + (R)-Pantothenate [periplasm] → Sodium [cytosol] + (R)-Pantothenate [cytosol]. Pantothenate sodium symporter (periplasm), encoded by panF.
- Propanal [cytosol] ⇌ Propanal [periplasm]. Propanal transport via channel (periplasm), no gene assigned.
- Sodium [periplasm] + Propionate (n-C3:0) [periplasm] → Sodium [cytosol] + Propionate (n-C3:0) [cytosol]. Na+/Propionate symporter (periplasm), encoded by putP.
- H+ [periplasm] + Phenylpropanoate [periplasm] ⇌ H+ [cytosol] + Phenylpropanoate [cytosol]. 3-phenylpropionate transport via proton symport, reversible (periplasm), encoded by hcaT.
- ATP C10H12N5O13P3 [cytosol] + H2O [cytosol] + L-Prolinylglycine [periplasm] → ADP C10H12N5O10P2 [cytosol] + H+ [cytosol] + Phosphate [cytosol] + L-Prolinylglycine [cytosol]. L-Prolinylglycine (Pro-Gly) transport via ABC system (periplasm), encoded by dppD and dppF and dppA and dppB and dppC.
- ATP C10H12N5O13P3 [cytosol] + H2O [cytosol] + L-Proline [periplasm] → ADP C10H12N5O10P2 [cytosol] + H+ [cytosol] + Phosphate [cytosol] + L-Proline [cytosol]. L-proline transport via ABC system (periplasm), encoded by proW and proV and proX.
- H+ [periplasm] + L-Proline [periplasm] ⇌ H+ [cytosol] + L-Proline [cytosol]. L-proline reversible transport via proton symport (periplasm), encoded by proP.
- Sodium [periplasm] + L-Proline [periplasm] → Sodium [cytosol] + L-Proline [cytosol]. Na+/Proline-L symporter (periplasm), encoded by putP.
- ATP C10H12N5O13P3 [cytosol] + H2O [cytosol] + Putrescine [periplasm] → ADP C10H12N5O10P2 [cytosol] + H+ [cytosol] + Phosphate [cytosol] + Putrescine [cytosol]. Putrescine transport via ABC system (periplasm) (EC 3.6.3.31), encoded by (potH and potG and potI and potF) or (ydcT and ydcV and ydcS and ydcU) or (potA and potC and potB and potD).
- H+ [periplasm] + Putrescine [periplasm] → H+ [cytosol] + Putrescine [cytosol]. Putrescine transport in via proton symport, encoded by VK055_1455.
- ATP C10H12N5O13P3 [cytosol] + H2O [cytosol] + D-Ribose [periplasm] → ADP C10H12N5O10P2 [cytosol] + H+ [cytosol] + Phosphate [cytosol] + D-Ribose [cytosol]. D-ribose transport via ABC system (periplasm) (EC 3.6.3.17), encoded by (rbsD and rbsB and rbsA and rbsC) or (yjfF and ytfQ and ytfT and ytfR).
- H+ [periplasm] + L-Rhamnose [periplasm] → H+ [cytosol] + L-Rhamnose [cytosol]. L-rhamnose transport via proton symport (periplasm), encoded by rhaT.
- Phosphoenolpyruvate [cytosol] + D-Sorbitol [periplasm] → Pyruvate [cytosol] + D-Sorbitol 6-phosphate [cytosol]. D-sorbitol transport via PEP:Pyr PTS (periplasm), encoded by srlA and srlE and ptsI and srlB and ptsH.
- H+ [periplasm] + L-Serine [periplasm] ⇌ H+ [cytosol] + L-Serine [cytosol]. L-serine reversible transport via proton symport (periplasm), encoded by sdaC or tdcC.
- Sodium [periplasm] + L-Serine [periplasm] → Sodium [cytosol] + L-Serine [cytosol]. L-serine via sodium symport (periplasm), encoded by ygjU.
- H+ [periplasm] + Shikimate [periplasm] → H+ [cytosol] + Shikimate [cytosol]. Shikimate transport in via proton symport (periplasm), encoded by shiA.
- ATP C10H12N5O13P3 [cytosol] + H2O [cytosol] + Spermidine [periplasm] → ADP C10H12N5O10P2 [cytosol] + H+ [cytosol] + Phosphate [cytosol] + Spermidine [cytosol]. Spermidine transport via ABC system (periplasm) (EC 3.6.3.31), encoded by (potA and potC and potB and potD) or (ydcT and ydcV and ydcS and ydcU).
- Phosphoenolpyruvate [cytosol] + Sucrose C12H22O11 [periplasm] → Pyruvate [cytosol] + Sucrose 6-phosphate [cytosol]. Sucrose transport via PEP:Pyr  (periplasm), encoded by VK055_2035.
- ATP C10H12N5O13P3 [cytosol] + H2O [cytosol] + Sulfoacetate [periplasm] → ADP C10H12N5O10P2 [cytosol] + H+ [cytosol] + Phosphate [cytosol] + Sulfoacetate [cytosol]. Sulfoacetate transport via ABC system (periplasm), encoded by ssuA and ssuC and ssuB.
- ATP C10H12N5O13P3 [cytosol] + H2O [cytosol] + Taurine C2H7NO3S [periplasm] → ADP C10H12N5O10P2 [cytosol] + H+ [cytosol] + Phosphate [cytosol] + Taurine C2H7NO3S [cytosol]. Taurine transport via ABC system (periplasm) (EC 3.6.3.36), encoded by tauB and tauA and tauC.
- Protein disulfide isomerase II (oxidized) [periplasm] + Fused thiol:disulfide interchange protein (reduced) [cytosol] → Protein disulfide isomerase II (reduced) [periplasm] + Fused thiol:disulfide interchange protein (oxidized) [cytosol]. Thiol:disulfide reductase (DsbC), encoded by dsbD and dsbC.
- Fused thiol:disulfide interchange protein (reduced) [cytosol] + Periplasmic disulfide isomerase/thiol-disulphide oxidase (oxidized) [periplasm] → Fused thiol:disulfide interchange protein (oxidized) [cytosol] + Periplasmic disulfide isomerase/thiol-disulphide oxidase (reduced) [periplasm]. Thiol:disulfide reductase (DsbG), encoded by dsbD and dsbG.
- H+ [periplasm] + Thymidine C10H14N2O5 [periplasm] → H+ [cytosol] + Thymidine C10H14N2O5 [cytosol]. Thymidine transport in via proton symport (periplasm), encoded by nupC or nupG.
- ATP C10H12N5O13P3 [cytosol] + H2O [cytosol] + Thiamin [periplasm] → ADP C10H12N5O10P2 [cytosol] + H+ [cytosol] + Phosphate [cytosol] + Thiamin [cytosol]. Thiamine transport via ABC system (periplasm), encoded by tbpA and yabJ and thiP.
- H+ [periplasm] + Thymine C5H6N2O2 [cytosol] → H+ [cytosol] + Thymine C5H6N2O2 [periplasm]. Thymine transport out via proton antiport (periplasm), no gene assigned.
- Phosphoenolpyruvate [cytosol] + Trehalose [periplasm] → Pyruvate [cytosol] + Alpha,alpha'-Trehalose 6-phosphate [cytosol]. Trehalose transport via PEP:Pyr PTS (periplasm) (EC 2.7.1.69), encoded by (crr and treB and ptsI and ptsH) or VK055_3379.
- H+ [periplasm] + L-Tryptophan [periplasm] ⇌ H+ [cytosol] + L-Tryptophan [cytosol]. L-tryptophan reversible transport via proton symport (periplasm), encoded by mtr or aroP.
- H+ [periplasm] + L-Tyrosine [periplasm] ⇌ H+ [cytosol] + L-Tyrosine [cytosol]. L-tyrosine reversible transport via proton symport (periplasm), encoded by VK055_2002 or aroP or tyrP.
- H+ [periplasm] + Uracil [periplasm] → H+ [cytosol] + Uracil [cytosol]. Uracil transport in via proton symport (periplasm), encoded by uraA.
- H+ [periplasm] + Uracil [periplasm] ⇌ H+ [cytosol] + Uracil [cytosol]. Uracil transport in via proton symport (periplasm), encoded by ycdG.
- Urea CH4N2O [periplasm] ⇌ Urea CH4N2O [cytosol]. Urea transport via facilitate diffusion (periplasm), encoded by glpF or glpF.
- H+ [periplasm] + Uridine [periplasm] → H+ [cytosol] + Uridine [cytosol]. Uridine transport in via proton symport (periplasm), encoded by nupG or nupC.
- ATP C10H12N5O13P3 [cytosol] + H2O [cytosol] + L-Valine [periplasm] → ADP C10H12N5O10P2 [cytosol] + H+ [cytosol] + Phosphate [cytosol] + L-Valine [cytosol]. L-valine transport via ABC system (periplasm), encoded by livH and livF and livJ and livG and livM.
- H+ [periplasm] + L-Valine [periplasm] ⇌ H+ [cytosol] + L-Valine [cytosol]. L-valine reversible transport via proton symport (periplasm), encoded by brnQ.
- H+ [periplasm] + Xanthine [periplasm] → H+ [cytosol] + Xanthine [cytosol]. Xanthine transport in via proton symport (periplasm), encoded by yicE.
- ATP C10H12N5O13P3 [cytosol] + H2O [cytosol] + D-Xylose [periplasm] → ADP C10H12N5O10P2 [cytosol] + H+ [cytosol] + Phosphate [cytosol] + D-Xylose [cytosol]. D-xylose transport via ABC system (periplasm), encoded by xylH and xylG and xylF.
- H+ [periplasm] + D-Xylose [periplasm] → H+ [cytosol] + D-Xylose [cytosol]. D-xylose transport in via proton symport (periplasm), encoded by VK055_4629.
- Arbutin [periplasm] + Phosphoenolpyruvate [cytosol] → Arbutin 6-phosphate [cytosol] + Pyruvate [cytosol]. Arbutin transport via PEP:Pyr PTS (periplasm), encoded by ptsH and ptsI and VK055_4463.
- 5-Dehydro-D-gluconate [periplasm] + H+ [periplasm] ⇌ 5-Dehydro-D-gluconate [cytosol] + H+ [cytosol]. 5-Dehydro-D-gluconate transport via proton symport, reversible (periplasm), encoded by gntT.
- L-tartrate [periplasm] → L-tartrate [cytosol]. Tartrate facilitated transport periplasm, encoded by VK055_1200.
- L-Arabinose [periplasm] + H+ [periplasm] ⇌ L-Arabinose [cytosol] + H+ [cytosol]. L-arabinose transport via proton symport (periplasm), encoded by araE or AFBMIAHL_04773_unannotated.
- L-Arabinose [cytosol] + H+ [periplasm] → L-Arabinose [periplasm] + H+ [cytosol]. L-arabinose transport via proton antiport (periplasm), encoded by sotB.
- L-Arginine [periplasm] + Ornithine [cytosol] ⇌ L-Arginine [cytosol] + Ornithine [periplasm]. Arginine/ornithine antiporter (periplasm), encoded by ydgI.
- L-Arginine [cytosol] + H+ [periplasm] → L-Arginine [periplasm] + H+ [cytosol]. L-arginine transport out via proton antiport (cytoplasm to periplasm), encoded by yggA.
- L-Arginine [periplasm] + ATP C10H12N5O13P3 [cytosol] + H2O [cytosol] → ADP C10H12N5O10P2 [cytosol] + L-Arginine [cytosol] + H+ [cytosol] + Phosphate [cytosol]. L-arginine transport via ABC system (periplasm) (EC 3.6.3.21), encoded by (argT and hisQ and hisM and hisP) or (artP and artJ and artI and artM and artQ).
- ATP C10H12N5O13P3 [cytosol] + H2O [cytosol] + Ornithine [periplasm] → ADP C10H12N5O10P2 [cytosol] + H+ [cytosol] + Ornithine [cytosol] + Phosphate [cytosol]. Ornithine transport via ABC system (periplasm) (EC 3.6.3.21), encoded by argT and hisQ and hisM and hisP.
- 1,5-Diaminopentane [cytosol] + H+ [periplasm] + L-Lysine [periplasm] → 1,5-Diaminopentane [periplasm] + H+ [cytosol] + L-Lysine [cytosol]. Lysine/Cadaverine antiporter (periplasm), encoded by cadB.
- H+ [periplasm] + L-Lysine [cytosol] → H+ [cytosol] + L-Lysine [periplasm]. L-lysine transport out via proton antiport (cytoplasm to periplasm), encoded by yggA.
- ATP C10H12N5O13P3 [cytosol] + H2O [cytosol] + L-Lysine [periplasm] → ADP C10H12N5O10P2 [cytosol] + H+ [cytosol] + L-Lysine [cytosol] + Phosphate [cytosol]. L-lysine transport via ABC system (periplasm) (EC 3.6.3.21), encoded by argT and hisQ and hisM and hisP.
- H+ [periplasm] + L-Lysine [periplasm] → H+ [cytosol] + L-Lysine [cytosol]. L-lysine transport in via proton symport (periplasm), encoded by lysP.
- ATP C10H12N5O13P3 [cytosol] + L-Cysteine [cytosol] + H2O [cytosol] → ADP C10H12N5O10P2 [cytosol] + L-Cysteine [periplasm] + H+ [cytosol] + Phosphate [cytosol]. L-cysteine export via ABC system (cytoplasm to periplasm) (EC 3.6.3.21), encoded by cydD and cydC.
- ATP C10H12N5O13P3 [cytosol] + L-Cysteine [periplasm] + H2O [cytosol] → ADP C10H12N5O10P2 [cytosol] + L-Cysteine [cytosol] + H+ [cytosol] + Phosphate [cytosol]. L-cysteine uptake via ABC system (periplasm) (EC 3.6.3.21), no gene assigned.
- L-Cysteine [cytosol] → L-Cysteine [periplasm]. L-cysteine export via facilitated transport, encoded by 2218 or eamA.
- Formate [periplasm] + H+ [periplasm] → Formate [cytosol] + H+ [cytosol]. Formate transport via proton symport (uptake only, periplasm), encoded by focA.
- Formate [cytosol] → Formate [periplasm]. Formate transport via diffusion (cytoplasm to periplasm), encoded by focA.
- ATP C10H12N5O13P3 [cytosol] + Reduced glutathione [cytosol] + H2O [cytosol] → ADP C10H12N5O10P2 [cytosol] + Reduced glutathione [periplasm] + H+ [cytosol] + Phosphate [cytosol]. Glutathione export via ABC system (cytoplasm to periplasm), encoded by cydD and cydC.
- ATP C10H12N5O13P3 [cytosol] + Reduced glutathione [periplasm] + H2O [cytosol] → ADP C10H12N5O10P2 [cytosol] + Reduced glutathione [cytosol] + H+ [cytosol] + Phosphate [cytosol]. Reduced glutathione via ABC system (periplasm), encoded by yliC and yliD and yliB and yliA.
- H+ [cytosol] + Indole [cytosol] → H+ [periplasm] + Indole [periplasm]. Indole transport via proton symport, irreversible (periplasm), encoded by acrF and acrE.
- H+ [periplasm] + Indole [periplasm] ⇌ H+ [cytosol] + Indole [cytosol]. Indole transport via proton symport, reversible (periplasm), encoded by mtr.
- H+ [periplasm] + Lactose C12H22O11 [cytosol] → H+ [cytosol] + Lactose C12H22O11 [periplasm]. Lactose transport via proton aniport (periplasm), encoded by sotB or setB or setA.
- H+ [periplasm] + Lactose C12H22O11 [periplasm] ⇌ H+ [cytosol] + Lactose C12H22O11 [cytosol]. Lactose transport via proton symport (periplasm), encoded by lacY.
- H+ [periplasm] + Melibiose C12H22O11 [periplasm] → H+ [cytosol] + Melibiose C12H22O11 [cytosol]. Melibiose transport in via symport (periplasm), encoded by melB or VK055_4050.
- H+ [periplasm] + Melibiose C12H22O11 [cytosol] → H+ [cytosol] + Melibiose C12H22O11 [periplasm]. Melibiose transport in via antiport (periplasm), encoded by sotB.
- ATP C10H12N5O13P3 [cytosol] + H2O [cytosol] + L-Threonine [periplasm] → ADP C10H12N5O10P2 [cytosol] + H+ [cytosol] + Phosphate [cytosol] + L-Threonine [cytosol]. L-threonine transport via ABC system (periplasm), encoded by livH and livF and livG and livJ and livM.
- H+ [periplasm] + L-Threonine [cytosol] → H+ [cytosol] + L-Threonine [periplasm]. L-threonine efflux transport via proton antiport (periplasm), encoded by ybiF or rhtC.
- H+ [periplasm] + L-Threonine [periplasm] ⇌ H+ [cytosol] + L-Threonine [cytosol]. L-threonine reversible transport via proton symport (periplasm), encoded by tdcC.
- Sodium [periplasm] + L-Threonine [periplasm] → Sodium [cytosol] + L-Threonine [cytosol]. L-threonine  via sodium symport (periplasm), encoded by ygjU.

Subsystem: Transport, Inner Membrane